Microbial metabolism in diverse environments - Metallosphaera javensis (part 2 of 2)
KEGG pathway mjn01120
Organism: Metallosphaera javensis (Prokaryotes > Archaea > Thermoproteota > Metallosphaera)
Projected from a reference pathway through KEGG orthologs, so not all of it need apply to this organism.

Further reactions
  Sulfate <=> Adenylyl sulfate. ATP + Sulfate <=> Diphosphate + Adenylyl sulfate (R00529, EC 2.7.7.4). Catalysed by sulfate adenylyltransferase: MjAS7_1804.
  3'-Phosphoadenylyl sulfate <=> Sulfite. Thioredoxin + 3'-Phosphoadenylyl sulfate <=> Thioredoxin disulfide + Sulfite + Adenosine 3',5'-bisphosphate (R02021, EC 1.8.4.8). Catalysed by phosphoadenosine phosphosulfate reductase: MjAS7_1803.
  Sulfite <=> Hydrogen sulfide. Hydrogen sulfide + 3 NADP+ + 3 H2O <=> Sulfite + 3 NADPH + 3 H+ (R00858, EC 1.8.1.2). Catalysed by sulfite reductase (NADPH) hemoprotein beta-component: MjAS7_1802.
  Thiosulfate <=> Tetrathionate. 2 Thiosulfate + Decylubiquinone <=> Tetrathionate + Decylubiquinol (R07177, EC 1.8.5.2). Catalysed by thiosulfate dehydrogenase (quinone) small subunit: MjAS7_1036; thiosulfate dehydrogenase (quinone) large subunit: MjAS7_1035, MjAS7_1046.
  2-Methylcitrate <=> (Z)-But-2-ene-1,2,3-tricarboxylate. 2-Methylcitrate <=> (Z)-But-2-ene-1,2,3-tricarboxylate + H2O (R04424, EC 4.2.1.79). Catalysed by 2-methylcitrate dehydratase: MjAS7_0901.
  Acetate <=> Acetyl-CoA. ATP + Acetate + CoA <=> ADP + Acetyl-CoA + Orthophosphate (R00229, EC 6.2.1.13). Catalysed by acetate---CoA ligase (ADP-forming): MjAS7_2465.
  Glycolate <=> Glyoxylate. Glycolate + Oxygen <=> Glyoxylate + Hydrogen peroxide (R00475, EC 1.1.3.15). Catalysed by glycolate dehydrogenase FAD-linked subunit: MjAS7_1142, MjAS7_1308.
  Glycolate <=> Glyoxylate. Glycolate + Acceptor <=> Glyoxylate + Reduced acceptor (R00476, EC 1.1.99.14). Catalysed by glycolate dehydrogenase FAD-linked subunit: MjAS7_1142, MjAS7_1308.
  Glycolate <=> Glyoxylate. Glycolate + NAD+ <=> Glyoxylate + NADH + H+ (R00717, EC 1.1.1.26). Catalysed by glyoxylate reductase: MjAS7_0870.
  Succinate <=> Succinyl-CoA. Succinyl-CoA + Acetate <=> Acetyl-CoA + Succinate (R10343, EC 2.8.3.18). Catalysed by succinyl-CoA:acetate CoA-transferase: MjAS7_2225.
  Pyruvate <=> Phosphoenolpyruvate. ATP + Pyruvate <=> ADP + Phosphoenolpyruvate (R00200, EC 2.7.1.40). Catalysed by pyruvate kinase: MjAS7_2483.
  Pyruvate <=> Acetyl-CoA. Pyruvate + CoA + NAD+ <=> Acetyl-CoA + CO2 + NADH + H+ (R00209, EC 1.2.1.104). Catalysed by dihydrolipoyl dehydrogenase: MjAS7_0271, MjAS7_0310, MjAS7_2082, MjAS7_2649.
  (S)-3-Hydroxybutanoyl-CoA <=> Acetoacetyl-CoA. (S)-3-Hydroxybutanoyl-CoA + NADP+ <=> Acetoacetyl-CoA + NADPH + H+ (R01976, EC 1.1.1.157). Catalysed by 3-hydroxybutyryl-CoA dehydrogenase: MjAS7_1069.
  Oxaloacetate <=> Phosphoenolpyruvate. GTP + Oxaloacetate <=> GDP + Phosphoenolpyruvate + CO2 (R00431, EC 4.1.1.32). Catalysed by phosphoenolpyruvate carboxykinase (GTP): MjAS7_2545.
  Oxaloacetate <=> Phosphoenolpyruvate. ITP + Oxaloacetate <=> IDP + Phosphoenolpyruvate + CO2 (R00726, EC 4.1.1.32). Catalysed by phosphoenolpyruvate carboxykinase (GTP): MjAS7_2545.
  L-Glutamate <=> 2-Oxoglutarate. L-Glutamate + NAD+ + H2O <=> 2-Oxoglutarate + Ammonia + NADH + H+ (R00243, EC 1.4.1.3). Catalysed by glutamate dehydrogenase (NAD(P)+): MjAS7_0377.
  2-Oxoglutarate <=> Succinyl-CoA. 2-Oxoglutarate + CoA + NAD+ <=> Succinyl-CoA + CO2 + NADH + H+ (R08549, EC 1.2.1.105). Catalysed by dihydrolipoyl dehydrogenase: MjAS7_0271, MjAS7_0310, MjAS7_2082, MjAS7_2649.
  4-Aminobutanoate <=> Succinate semialdehyde. 4-Aminobutanoate + 2-Oxoglutarate <=> Succinate semialdehyde + L-Glutamate (R01648, EC 2.6.1.19). Catalysed by 4-aminobutyrate aminotransferase: MjAS7_0898.
  L-Glutamate <=> L-Glutamyl-tRNA(Glu). tRNA(Glu) + L-Glutamate + ATP <=> L-Glutamyl-tRNA(Glu) + Diphosphate + AMP (R05578, EC 6.1.1.17). Catalysed by glutamyl-tRNA synthetase: MjAS7_0437.
  L-Glutamyl-tRNA(Glu) <=> (S)-4-Amino-5-oxopentanoate. L-Glutamyl-tRNA(Glu) + NADPH + H+ <=> (S)-4-Amino-5-oxopentanoate + tRNA(Glu) + NADP+ (R04109, EC 1.2.1.70). Catalysed by glutamyl-tRNA reductase: MjAS7_0800.
  (S)-4-Amino-5-oxopentanoate <=> 5-Aminolevulinate. 5-Aminolevulinate <=> (S)-4-Amino-5-oxopentanoate (R02272, EC 5.4.3.8). Catalysed by glutamate-1-semialdehyde 2,1-aminomutase: MjAS7_0802.
  5-Aminolevulinate <=> Porphobilinogen. 2 5-Aminolevulinate <=> Porphobilinogen + 2 H2O (R00036, EC 4.2.1.24). Catalysed by porphobilinogen synthase: MjAS7_0801.
  Porphobilinogen <=> Hydroxymethylbilane. 4 Porphobilinogen + H2O <=> Hydroxymethylbilane + 4 Ammonia (R00084, EC 2.5.1.61). Catalysed by hydroxymethylbilane synthase: MjAS7_0803.
  Hydroxymethylbilane <=> Uroporphyrinogen III. Hydroxymethylbilane <=> Uroporphyrinogen III + H2O (R03165, EC 4.2.1.75). Catalysed by uroporphyrinogen-III synthase: MjAS7_0804.
  Uroporphyrinogen III <=> Precorrin 2. 2 S-Adenosyl-L-methionine + Uroporphyrinogen III <=> 2 S-Adenosyl-L-homocysteine + Precorrin 2 (R03194, EC 2.1.1.107). Catalysed by uroporphyrin-III C-methyltransferase: MjAS7_1369, MjAS7_1801.
  3-Phospho-D-glycerate <=> 3-Phosphonooxypyruvate. 3-Phospho-D-glycerate + NAD+ <=> 3-Phosphonooxypyruvate + NADH + H+ (R01513, EC 1.1.1.95). Catalysed by D-3-phosphoglycerate dehydrogenase / 2-oxoglutarate reductase: MjAS7_2800.
  D-Glyceraldehyde 3-phosphate <=> 3-Phospho-D-glycerate. D-Glyceraldehyde 3-phosphate + NADP+ + H2O <=> 3-Phospho-D-glycerate + NADPH + H+ (R01058, EC 1.2.1.90). Catalysed by glyceraldehyde-3-phosphate dehydrogenase [NAD(P)+]: MjAS7_2365.
  D-Glyceraldehyde 3-phosphate <=> 3-Phospho-D-glycerate. D-Glyceraldehyde 3-phosphate + NAD+ + H2O <=> 3-Phospho-D-glycerate + NADH + H+ (R10860, EC 1.2.1.90). Catalysed by glyceraldehyde-3-phosphate dehydrogenase [NAD(P)+]: MjAS7_2365.
  D-Ribose 5-phosphate <=> 5-Phospho-alpha-D-ribose 1-diphosphate. ATP + D-Ribose 5-phosphate <=> AMP + 5-Phospho-alpha-D-ribose 1-diphosphate (R01049, EC 2.7.6.1). Catalysed by ribose-phosphate pyrophosphokinase: MjAS7_2942.
  L-Serine <=> 5,10-Methylenetetrahydromethanopterin. L-Serine + 5,6,7,8-Tetrahydromethanopterin <=> 5,10-Methylenetetrahydromethanopterin + Glycine + H2O (R09099, EC 2.1.2.1). Catalysed by glycine hydroxymethyltransferase: MjAS7_2765.
  2-Phospho-D-glycerate <=> 3-Phospho-D-glycerate (R01518, EC 5.4.2.11, 5.4.2.12). Catalysed by 2,3-bisphosphoglycerate-dependent phosphoglycerate mutase: MjAS7_1545; 2,3-bisphosphoglycerate-independent phosphoglycerate mutase: MjAS7_0530.
  alpha-D-Glucose 6-phosphate <=> beta-D-Fructose 6-phosphate (R02740, EC 5.3.1.9). Catalysed by glucose/mannose-6-phosphate isomerase: MjAS7_0037, MjAS7_0381.
  4-Hydroxybenzoate <=> Phenol. 4-Hydroxybenzoate <=> Phenol + CO2 (R01238, EC 4.1.1.61). Catalysed by flavin prenyltransferase: MjAS7_0512.
  Formate <=> CO2. Formate + NAD+ <=> H+ + CO2 + NADH (R00519, EC 1.17.1.9). Catalysed by formate dehydrogenase major subunit: MjAS7_2387, MjAS7_2550.
  (2R,3S)-2,3-Dimethylmalate <=> Pyruvate. (2R,3S)-2,3-Dimethylmalate <=> Propanoate + Pyruvate (R01355, EC 4.1.3.32). Catalysed by 2,3-dimethylmalate lyase: MjAS7_2235.
  L-Aspartate 4-semialdehyde <=> (2S,4S)-4-Hydroxy-2,3,4,5-tetrahydrodipicolinate. L-Aspartate 4-semialdehyde + Pyruvate <=> (2S,4S)-4-Hydroxy-2,3,4,5-tetrahydrodipicolinate + H2O (R10147, EC 4.3.3.7). Catalysed by 4-hydroxy-tetrahydrodipicolinate synthase: MjAS7_0365.
  3-Oxopimeloyl-CoA <=> Glutaryl-CoA. 3-Oxopimeloyl-CoA + CoA <=> Glutaryl-CoA + Acetyl-CoA (R05586, EC 2.3.1.16). Catalysed by acetyl-CoA acyltransferase: MjAS7_2344.
  Urea <=> HCO3- + Ammonia. Urea + 2 H2O <=> HCO3- + 2 Ammonia (R13420, EC 3.5.1.5). Catalysed by urease subunit alpha: MjAS7_1708; urease subunit gamma/beta: MjAS7_1709.
  Ammonia <=> L-Glutamine. ATP + L-Glutamate + Ammonia <=> ADP + Orthophosphate + L-Glutamine (R00253, EC 6.3.1.2). Catalysed by glutamine synthetase: MjAS7_1362, MjAS7_2723.
  Acrylic acid <=> Propenoyl-CoA. Acetyl-CoA + Acrylic acid <=> Acetate + Propenoyl-CoA (R05509, EC 2.8.3.12). Catalysed by glutaconate CoA-transferase, subunit A: MjAS7_2566; glutaconate CoA-transferase, subunit B: MjAS7_2565.
  O-Succinyl-L-homoserine + Hydrogen sulfide <=> L-Homocysteine + Succinate (R01288, EC 2.5.1.48). Catalysed by cystathionine gamma-synthase: MjAS7_1439.
  Hydrogen sulfide <=> Polysulfide. n Hydrogen sulfide + n Quinone <=> Polysulfide + n Hydroquinone (R10152, EC 1.8.5.4). Catalysed by sulfide:quinone oxidoreductase: MjAS7_0361, MjAS7_1021, MjAS7_1314, MjAS7_2392.
  Hydrogen sulfide <=> Sulfur. Hydrogen sulfide + NAD+ <=> Sulfur + NADH + H+ (R10419, EC 1.8.1.18). Catalysed by CoA-dependent NAD(P)H sulfur oxidoreductase: MjAS7_0383.
  Hydrogen sulfide <=> Sulfur. Hydrogen sulfide + NADP+ <=> Sulfur + NADPH + H+ (R10438, EC 1.8.1.18). Catalysed by CoA-dependent NAD(P)H sulfur oxidoreductase: MjAS7_0383.
  3-Oxoadipate <=> 2-Maleylacetate. 3-Oxoadipate + NAD+ <=> 2-Maleylacetate + NADH + H+ (R02988, EC 1.3.1.32). Catalysed by maleylacetate reductase: MjAS7_2129.
  3-Oxoadipate <=> 2-Maleylacetate. 3-Oxoadipate + NADP+ <=> 2-Maleylacetate + NADPH + H+ (R02989, EC 1.3.1.32). Catalysed by maleylacetate reductase: MjAS7_2129.
  Methanethiol <=> Hydrogen sulfide. Methanethiol + Oxygen + H2O <=> Hydrogen sulfide + Formaldehyde + Hydrogen peroxide (R01851, EC 1.8.3.4). Catalysed by methanethiol oxidase: MjAS7_1816.
  Thiosulfate <=> Sulfite. Thiosulfate + Cyanide ion <=> Sulfite + Thiocyanate (R01931, EC 2.8.1.1). Catalysed by thiosulfate/3-mercaptopyruvate sulfurtransferase: MjAS7_1024, MjAS7_2209.
  Ethanol <=> Acetaldehyde. Ethanol + NAD+ <=> Acetaldehyde + NADH + H+ (R00754, EC 1.1.1.1). Catalysed by alcohol dehydrogenase, propanol-preferring: MjAS7_2283.
  D-Fructose 1-phosphate <=> Glycerone phosphate. D-Fructose 1-phosphate <=> Glycerone phosphate + D-Glyceraldehyde (R02568, EC 4.1.2.13). Catalysed by fructose 1,6-bisphosphate aldolase/phosphatase: MjAS7_0553; fructose-bisphosphate aldolase, class I: MjAS7_0847.
  alpha-D-Glucose <=> beta-D-Glucose (R01602, EC 5.1.3.3). Catalysed by aldose 1-epimerase: MjAS7_2551.
  D-Glucose 1-phosphate <=> alpha-D-Glucose 6-phosphate (R00959, EC 5.4.2.2). Catalysed by phosphomannomutase / phosphoglucomutase: MjAS7_0809.
  Butanoyl-CoA <=> Crotonoyl-CoA. Butanoyl-CoA + FAD <=> FADH2 + Crotonoyl-CoA (R01175, EC 1.3.8.1). Catalysed by butyryl-CoA dehydrogenase: MjAS7_0390.
  myo-Inositol <=> 2,4,6/3,5-Pentahydroxycyclohexanone. myo-Inositol + NAD+ <=> 2,4,6/3,5-Pentahydroxycyclohexanone + NADH + H+ (R01183, EC 1.1.1.18). Catalysed by myo-inositol 2-dehydrogenase / D-chiro-inositol 1-dehydrogenase: MjAS7_2194, MjAS7_2197.
  2,4,6/3,5-Pentahydroxycyclohexanone <=> 3D-3,5/4-Trihydroxycyclohexane-1,2-dione. 2,4,6/3,5-Pentahydroxycyclohexanone <=> 3D-3,5/4-Trihydroxycyclohexane-1,2-dione + H2O (R02782, EC 4.2.1.44). Catalysed by inosose dehydratase: MjAS7_2186.
  Benzoyl phosphate <=> Benzoate. Benzoyl phosphate + H2O <=> Benzoate + Orthophosphate (R01421, EC 3.6.1.7). Catalysed by acylphosphatase: MjAS7_2817.
  L-Homoserine <=> O-Phospho-L-homoserine. ATP + L-Homoserine <=> ADP + O-Phospho-L-homoserine (R01771, EC 2.7.1.39). Catalysed by homoserine kinase: MjAS7_1438.
  O-Phospho-L-homoserine <=> L-Threonine. O-Phospho-L-homoserine + H2O <=> L-Threonine + Orthophosphate (R01466, EC 4.2.3.1). Catalysed by threonine synthase: MjAS7_2466, MjAS7_2823.
  L-Homoserine <=> L-Aspartate 4-semialdehyde. L-Homoserine + NAD+ <=> L-Aspartate 4-semialdehyde + NADH + H+ (R01773, EC 1.1.1.3). Catalysed by homoserine dehydrogenase: MjAS7_0304.
  L-Homoserine <=> L-Aspartate 4-semialdehyde. L-Homoserine + NADP+ <=> L-Aspartate 4-semialdehyde + NADPH + H+ (R01775, EC 1.1.1.3). Catalysed by homoserine dehydrogenase: MjAS7_0304.
  4-Hydroxyphenylacetate <=> 3,4-Dihydroxyphenylacetate. 4-Hydroxyphenylacetate + Oxygen + NADH + H+ <=> 3,4-Dihydroxyphenylacetate + NAD+ + H2O (R02698, EC 1.14.14.9). Catalysed by 4-hydroxyphenylacetate 3-monooxygenase: MjAS7_1859, MjAS7_2927.
  N-Succinyl-LL-2,6-diaminoheptanedioate <=> LL-2,6-Diaminoheptanedioate. N-Succinyl-LL-2,6-diaminoheptanedioate + H2O <=> Succinate + LL-2,6-Diaminoheptanedioate (R02734, EC 3.5.1.18). Catalysed by succinyl-diaminopimelate desuccinylase: MjAS7_0041.
  L-Fuculose 1-phosphate <=> (S)-Lactaldehyde + Glycerone phosphate. L-Fuculose 1-phosphate <=> Glycerone phosphate + (S)-Lactaldehyde (R02262, EC 4.1.2.17). Catalysed by L-fuculose-phosphate aldolase: MjAS7_1765.
  7-Methyl-3-oxo-6-octenoyl-CoA <=> 5-Methylhex-4-enoyl-CoA + Acetyl-CoA. 7-Methyl-3-oxo-6-octenoyl-CoA + CoA <=> 5-Methylhex-4-enoyl-CoA + Acetyl-CoA (R08091, EC 2.3.1.16). Catalysed by acetyl-CoA acyltransferase: MjAS7_2344.
  (2E)-5-Methylhexa-2,4-dienoyl-CoA <=> 3-Hydroxy-5-methylhex-4-enoyl-CoA. (2E)-5-Methylhexa-2,4-dienoyl-CoA + H2O <=> 3-Hydroxy-5-methylhex-4-enoyl-CoA (R08093, EC 4.2.1.17). Catalysed by enoyl-CoA hydratase: MjAS7_1064.
  5-Methyl-3-oxo-4-hexenoyl-CoA <=> 3-Methylcrotonyl-CoA. 5-Methyl-3-oxo-4-hexenoyl-CoA + CoA <=> 3-Methylcrotonyl-CoA + Acetyl-CoA (R08095, EC 2.3.1.16). Catalysed by acetyl-CoA acyltransferase: MjAS7_2344.
  2-Chloromaleylacetate <=> 2-Maleylacetate. 2-Chloromaleylacetate + NADH <=> 2-Maleylacetate + NAD+ + Cl- (R05355, EC 1.3.1.32). Catalysed by maleylacetate reductase: MjAS7_2129.
  Protoanemonin <=> cis-Acetylacrylate. Protoanemonin + H2O <=> cis-Acetylacrylate (R05510, EC 3.1.1.45). Catalysed by carboxymethylenebutenolidase: MjAS7_2336.
  2-Bromomaleylacetate <=> 2-Maleylacetate. 2-Bromomaleylacetate + NADH + H+ <=> 2-Maleylacetate + NAD+ + Bromide (R07781, EC 1.3.1.32). Catalysed by maleylacetate reductase: MjAS7_2129.
  cis-4-Carboxymethylenebut-2-en-4-olide <=> 2-Maleylacetate. cis-4-Carboxymethylenebut-2-en-4-olide + H2O <=> 2-Maleylacetate (R03893, EC 3.1.1.45). Catalysed by carboxymethylenebutenolidase: MjAS7_2336.
  Chloroacetic acid <=> Glycolate. Chloroacetic acid + H2O <=> Glycolate + Hydrochloric acid (R05287, EC 3.8.1.2). Catalysed by 2-haloacid dehalogenase: MjAS7_2091, MjAS7_2608.
  trans-3-Chloro-2-propene-1-ol <=> trans-3-Chloroallyl aldehyde. trans-3-Chloro-2-propene-1-ol + NAD+ <=> trans-3-Chloroallyl aldehyde + NADH + H+ (R05233, EC 1.1.1.1). Catalysed by alcohol dehydrogenase, propanol-preferring: MjAS7_2283.
  cis-3-Chloro-2-propene-1-ol <=> cis-3-Chloroallyl aldehyde. cis-3-Chloro-2-propene-1-ol + NAD+ <=> cis-3-Chloroallyl aldehyde + NADH + H+ (R05234, EC 1.1.1.1). Catalysed by alcohol dehydrogenase, propanol-preferring: MjAS7_2283.
  Benzoylacetyl-CoA <=> Benzoyl-CoA. Benzoylacetyl-CoA + CoA <=> Benzoyl-CoA + Acetyl-CoA (R05506, EC 2.3.1.16). Catalysed by acetyl-CoA acyltransferase: MjAS7_2344.
  Phenylpropanoate <=> cis-3-(Carboxy-ethyl)-3,5-cyclo-hexadiene-1,2-diol. Phenylpropanoate + Oxygen + NADH + H+ <=> cis-3-(Carboxy-ethyl)-3,5-cyclo-hexadiene-1,2-diol + NAD+ (R06782, EC 1.14.12.19). Catalysed by 3-phenylpropionate/trans-cinnamate dioxygenase ferredoxin reductase component: MjAS7_1226; 3-phenylpropionate/trans-cinnamate dioxygenase subunit alpha: MjAS7_2151.
  cis-2-Chloro-4-carboxymethylenebut-2-en-1,4-olide <=> 2-Chloromaleylacetate. cis-2-Chloro-4-carboxymethylenebut-2-en-1,4-olide + H2O <=> 2-Chloromaleylacetate (R05511, EC 3.1.1.45). Catalysed by carboxymethylenebutenolidase: MjAS7_2336.
  trans-4-Carboxymethylenebut-2-en-4-olide <=> 2-Maleylacetate. trans-4-Carboxymethylenebut-2-en-4-olide + H2O <=> 2-Maleylacetate (R06838, EC 3.1.1.45). Catalysed by carboxymethylenebutenolidase: MjAS7_2336.
  2,5-Dichloro-carboxymethylenebut-2-en-4-olide <=> 2,5-Dichloro-4-oxohex-2-enedioate. 2,5-Dichloro-carboxymethylenebut-2-en-4-olide + H2O <=> 2,5-Dichloro-4-oxohex-2-enedioate (R06835, EC 3.1.1.45). Catalysed by carboxymethylenebutenolidase: MjAS7_2336.
  2,5-Dichloro-4-oxohex-2-enedioate <=> 2-Chloro-3-oxoadipate. 2,5-Dichloro-4-oxohex-2-enedioate + 2 NADH + 2 H+ <=> 2-Chloro-3-oxoadipate + Hydrochloric acid + 2 NAD+ (R06848, EC 1.3.1.32). Catalysed by maleylacetate reductase: MjAS7_2129.
  1-Hydroxymethylnaphthalene <=> 1-Naphthaldehyde. 1-Hydroxymethylnaphthalene + NAD+ <=> 1-Naphthaldehyde + NADH + H+ (R06917, EC 1.1.1.1). Catalysed by alcohol dehydrogenase, propanol-preferring: MjAS7_2283.
  (2-Naphthyl)methanol <=> 2-Naphthaldehyde. (2-Naphthyl)methanol + NAD+ <=> 2-Naphthaldehyde + NADH + H+ (R06927, EC 1.1.1.1). Catalysed by alcohol dehydrogenase, propanol-preferring: MjAS7_2283.
  2,4-Diamino-6-nitrotoluene <=> 2,4-Diamino-6-hydroxylaminotoluene (R08034, EC 1.12.99.6, 1.2.7.1). Catalysed by pyruvate ferredoxin oxidoreductase alpha subunit: MjAS7_0934, MjAS7_1250, MjAS7_2203; pyruvate ferredoxin oxidoreductase beta subunit: MjAS7_0935, MjAS7_1251, MjAS7_2202; pyruvate ferredoxin oxidoreductase delta subunit: MjAS7_0933, MjAS7_1249, MjAS7_2204; pyruvate ferredoxin oxidoreductase gamma subunit: MjAS7_0932, MjAS7_1248; hydrogenase large subunit: MjAS7_1782; hydrogenase small subunit: MjAS7_1781; uptake hydrogenase small subunit: MjAS7_1760; uptake hydrogenase large subunit: MjAS7_1756, MjAS7_1759.
  5-Fluoromuconolactone <=> 2-Maleylacetate. 5-Fluoromuconolactone + H2O <=> 2-Maleylacetate + Hydrofluoric acid (R08120, EC 3.1.1.45). Catalysed by carboxymethylenebutenolidase: MjAS7_2336.
  4-Fluoromuconolactone <=> 2-Maleylacetate. 4-Fluoromuconolactone + H2O <=> 2-Maleylacetate + Hydrofluoric acid (R08121, EC 3.1.1.45). Catalysed by carboxymethylenebutenolidase: MjAS7_2336.
  2,3,5-Trichlorodienelactone <=> 2,3,5-Trichloromaleylacetate. 2,3,5-Trichlorodienelactone + H2O <=> 2,3,5-Trichloromaleylacetate (R09136, EC 3.1.1.45). Catalysed by carboxymethylenebutenolidase: MjAS7_2336.
  2,3,5-Trichloromaleylacetate <=> 2,4-Dichloro-3-oxoadipate. 2,3,5-Trichloromaleylacetate + 2 NADH + 2 H+ <=> 2,4-Dichloro-3-oxoadipate + 2 NAD+ + Hydrochloric acid (R09137, EC 1.3.1.32). Catalysed by maleylacetate reductase: MjAS7_2129.
  2,3,5-Trichloromaleylacetate <=> 2,4-Dichloro-3-oxoadipate. 2,3,5-Trichloromaleylacetate + 2 NADPH + 2 H+ <=> 2,4-Dichloro-3-oxoadipate + 2 NADP+ + Hydrochloric acid (R09138, EC 1.3.1.32). Catalysed by maleylacetate reductase: MjAS7_2129.
  3-Chloro-2-methyldienelactone <=> 3-Chloro-2-methylmaleylacetate. 3-Chloro-2-methyldienelactone + H2O <=> 3-Chloro-2-methylmaleylacetate (R09220, EC 3.1.1.45). Catalysed by carboxymethylenebutenolidase: MjAS7_2336.
  2-Chloro-5-methyl-cis-dienelactone <=> 2-Chloro-5-methylmaleylacetate. 2-Chloro-5-methyl-cis-dienelactone + H2O <=> 2-Chloro-5-methylmaleylacetate (R09222, EC 3.1.1.45). Catalysed by carboxymethylenebutenolidase: MjAS7_2336.
  2-Chloro-5-methylmaleylacetate <=> 5-Methylmaleylacetate. 2-Chloro-5-methylmaleylacetate + NADH + H+ <=> 5-Methylmaleylacetate + NAD+ + Hydrochloric acid (R09223, EC 1.3.1.32). Catalysed by maleylacetate reductase: MjAS7_2129.
  5-Methylmaleylacetate <=> 2-Methyl-3-oxoadipate. 5-Methylmaleylacetate + NADH + H+ <=> 2-Methyl-3-oxoadipate + NAD+ (R09224, EC 1.3.1.32). Catalysed by maleylacetate reductase: MjAS7_2129.
  1D-chiro-Inositol <=> 1-Keto-D-chiro-inositol. 1D-chiro-Inositol + NAD+ <=> 1-Keto-D-chiro-inositol + NADH + H+ (R09951, EC 1.1.1.369). Catalysed by myo-inositol 2-dehydrogenase / D-chiro-inositol 1-dehydrogenase: MjAS7_2194, MjAS7_2197.
  3,24-Dioxocholest-4-en-26-oyl-CoA <=> 3-Oxochol-4-en-24-oyl-CoA. 3,24-Dioxocholest-4-en-26-oyl-CoA + CoA <=> 3-Oxochol-4-en-24-oyl-CoA + Propanoyl-CoA (R13467, EC 2.3.1.16). Catalysed by acetyl-CoA acyltransferase: MjAS7_2344.
  3,22-Dioxochol-4-en-24-oyl-CoA <=> 3-Oxopregnene-20-carboxyl-CoA. 3,22-Dioxochol-4-en-24-oyl-CoA + CoA <=> 3-Oxopregnene-20-carboxyl-CoA + Acetyl-CoA (R13471, EC 2.3.1.16). Catalysed by acetyl-CoA acyltransferase: MjAS7_2344.
  3-[(3aS,4S,5R,7aS)-5-Hydroxy-7a-methyl-1-oxooctahydro-1H-inden-4-yl]-3-oxopropanoyl-CoA <=> (3aS,4S,5R,7aS)-5-Hydroxy-7a-methyl-1-oxooctahydro-1H-indene-4-carboxyl-CoA + Acetyl-CoA. 3-[(3aS,4S,5R,7aS)-5-Hydroxy-7a-methyl-1-oxooctahydro-1H-inden-4-yl]-3-oxopropanoyl-CoA + CoA <=> (3aS,4S,5R,7aS)-5-Hydroxy-7a-methyl-1-oxooctahydro-1H-indene-4-carboxyl-CoA + Acetyl-CoA (R13479, EC 2.3.1.16). Catalysed by acetyl-CoA acyltransferase: MjAS7_2344.
  9-Carboxy-6-methyl-3,7-dioxononanoyl-CoA <=> 7-Carboxy-4-methyl-5-oxoheptanoyl-CoA. 9-Carboxy-6-methyl-3,7-dioxononanoyl-CoA + CoA <=> 7-Carboxy-4-methyl-5-oxoheptanoyl-CoA + Acetyl-CoA (R13483, EC 2.3.1.16). Catalysed by acetyl-CoA acyltransferase: MjAS7_2344.

Other genes on the map
  MjAS7_0902: methylisocitrate lyase [K03417; EC 4.1.3.30]

Modules complete in this genome
  Non-phosphorylative Entner-Doudoroff pathway, gluconate/galactonate => glycerate (M00309)
  Hydroxypropionate-hydroxybutylate cycle (M00375)
  Pentose phosphate pathway, archaea, fructose-6P => ribose-5P (M00580)
  CAM (Crassulacean acid metabolism), dark (M00168)
  Sulfur oxidation, tetrathionate intermediate (S4I) pathway, thiosulfate => sulfur + sulfate + thiosulfate (M00984)
  Methylcitrate cycle (M00982)
  Sulfur reduction, sulfur => sulfide (M00986)

Related pathways
  Glycolysis / Gluconeogenesis; Citrate cycle (TCA cycle); Pentose phosphate pathway; Fructose and mannose metabolism; Purine metabolism; Glycine, serine and threonine metabolism; Lysine biosynthesis; Lysine degradation; Tyrosine metabolism; Phenylalanine metabolism; Chlorocyclohexane and chlorobenzene degradation; Benzoate degradation; Fluorobenzoate degradation; Inositol phosphate metabolism; Pyruvate metabolism; Toluene degradation; Chloroalkane and chloroalkene degradation; Naphthalene degradation; Aminobenzoate degradation; Glyoxylate and dicarboxylate metabolism; Nitrotoluene degradation; Methane metabolism; Carbon fixation by Calvin cycle; Other carbon fixation pathways; Vitamin B6 metabolism; Nicotinate and nicotinamide metabolism; Pinene, camphor and geraniol degradation; Nitrogen metabolism; Sulfur metabolism
